AGORA2 Escherichia coli P0302308 13: Transport, periplasmatic (part 2 of 5)
Organism: Escherichia coli P0302308 13
1139 reactions.

213. Glucuronate transport in via proton symport AM1c-glucuronide (cyclosporine), periplasmatic
   AM1c-glucuronide (cyclosporine) [periplasm] + H+ [periplasm] -> AM1c-glucuronide (cyclosporine) [cytosol] + H+ [cytosol]

214. N-(4-Hydroxyphenyl)Propanamide Glucuronide (AM5 Glucuronide) diffusion extracellular to periplasm
   N-(4-Hydroxyphenyl)Propanamide Glucuronide (AM5 Glucuronide) [extracellular space] <-> N-(4-Hydroxyphenyl)Propanamide Glucuronide (AM5 Glucuronide) [periplasm]

215. Glucuronate transport in via proton symport N-(4-Hydroxyphenyl)Propanamide Glucuronide (AM5 Glucuronide), periplasmatic
   N-(4-Hydroxyphenyl)Propanamide Glucuronide (AM5 Glucuronide) [periplasm] + H+ [periplasm] -> N-(4-Hydroxyphenyl)Propanamide Glucuronide (AM5 Glucuronide) [cytosol] + H+ [cytosol]

216. beta-glucuronidase reaction product export N-(4-Hydroxyphenyl)Propanamide (AM5), periplasmatic
   N-(4-Hydroxyphenyl)Propanamide (AM5) [cytosol] -> N-(4-Hydroxyphenyl)Propanamide (AM5) [periplasm]

217. N-(4-Hydroxyphenyl)Propanamide (AM5) diffusion extracellular to periplasm
   N-(4-Hydroxyphenyl)Propanamide (AM5) [extracellular space] <-> N-(4-Hydroxyphenyl)Propanamide (AM5) [periplasm]

218. Desmethylnoralfentanil Glucuronide (AM6 Glucuronide) diffusion extracellular to periplasm
   Desmethylnoralfentanil Glucuronide (AM6 Glucuronide) [extracellular space] <-> Desmethylnoralfentanil Glucuronide (AM6 Glucuronide) [periplasm]

219. Glucuronate transport in via proton symport Desmethylnoralfentanil Glucuronide (AM6 Glucuronide), periplasmatic
   Desmethylnoralfentanil Glucuronide (AM6 Glucuronide) [periplasm] + H+ [periplasm] -> Desmethylnoralfentanil Glucuronide (AM6 Glucuronide) [cytosol] + H+ [cytosol]

220. beta-glucuronidase reaction product export Desmethylnoralfentanil (AM6), periplasmatic
   Desmethylnoralfentanil (AM6) [cytosol] -> Desmethylnoralfentanil (AM6) [periplasm]

221. Desmethylnoralfentanil (AM6) diffusion extracellular to periplasm
   Desmethylnoralfentanil (AM6) [extracellular space] <-> Desmethylnoralfentanil (AM6) [periplasm]

222. Carboxylamiodarone Glucuronide (M19) diffusion extracellular to periplasm
   Carboxylamiodarone Glucuronide (M19) [extracellular space] <-> Carboxylamiodarone Glucuronide (M19) [periplasm]

223. Glucuronate transport in via proton symport Carboxylamiodarone Glucuronide (M19), periplasmatic
   Carboxylamiodarone Glucuronide (M19) [periplasm] + H+ [periplasm] -> Carboxylamiodarone Glucuronide (M19) [cytosol] + H+ [cytosol]

224. beta-glucuronidase reaction product export Carboxylamiodarone (M12), periplasmatic
   Carboxylamiodarone (M12) [cytosol] -> Carboxylamiodarone (M12) [periplasm]

225. Carboxylamiodarone (M12) diffusion extracellular to periplasm
   Carboxylamiodarone (M12) [extracellular space] <-> Carboxylamiodarone (M12) [periplasm]

226. Amiodarone Glucuronide (M16) diffusion extracellular to periplasm
   Amiodarone Glucuronide (M16) [extracellular space] <-> Amiodarone Glucuronide (M16) [periplasm]

227. Glucuronate transport in via proton symport Amiodarone Glucuronide (M16), periplasmatic
   Amiodarone Glucuronide (M16) [periplasm] + H+ [periplasm] -> Amiodarone Glucuronide (M16) [cytosol] + H+ [cytosol]

228. beta-glucuronidase reaction product export Amiodarone, periplasmatic
   Amiodarone [cytosol] -> Amiodarone [periplasm]

229. Amiodarone diffusion extracellular to periplasm
   Amiodarone [extracellular space] <-> Amiodarone [periplasm]

230. Amantadine M6 Glucuronide diffusion extracellular to periplasm
   Amantadine M6 Glucuronide [extracellular space] <-> Amantadine M6 Glucuronide [periplasm]

231. Glucuronate transport in via proton symport Amantadine M6 Glucuronide, periplasmatic
   Amantadine M6 Glucuronide [periplasm] + H+ [periplasm] -> Amantadine M6 Glucuronide [cytosol] + H+ [cytosol]

232. beta-glucuronidase reaction product export Oxidation Product Of M3 M6, periplasmatic
   Oxidation Product Of M3 M6 [cytosol] -> Oxidation Product Of M3 M6 [periplasm]

233. Oxidation Product Of M3 M6 diffusion extracellular to periplasm
   Oxidation Product Of M3 M6 [extracellular space] <-> Oxidation Product Of M3 M6 [periplasm]

234. 4-Aminobenzoylglycine Glucuronide diffusion extracellular to periplasm
   4-Aminobenzoylglycine Glucuronide [extracellular space] <-> 4-Aminobenzoylglycine Glucuronide [periplasm]

235. Glucuronate transport in via proton symport 4-Aminobenzoylglycine Glucuronide, periplasmatic
   4-Aminobenzoylglycine Glucuronide [periplasm] + H+ [periplasm] -> 4-Aminobenzoylglycine Glucuronide [cytosol] + H+ [cytosol]

236. beta-glucuronidase reaction product export 4-Aminobenzoylglycine, periplasmatic
   4-Aminobenzoylglycine [cytosol] -> 4-Aminobenzoylglycine [periplasm]

237. 4-Aminobenzoylglycine diffusion extracellular to periplasm
   4-Aminobenzoylglycine [extracellular space] <-> 4-Aminobenzoylglycine [periplasm]

238. 7-Amino Nitrozepam diffusion extracellular to periplasm
   7-Amino Nitrozepam [extracellular space] <-> 7-Amino Nitrozepam [periplasm]

239. L-arabinose diffusion extracellular to periplasm
   L-arabinose [extracellular space] <-> L-arabinose [periplasm]

240. L-arabinose transport via ABC system, periplasmatic, EC 3.6.3.17
   L-arabinose [periplasm] + ATP [cytosol] + H2O [cytosol] -> ADP [cytosol] + L-arabinose [cytosol] + H+ [cytosol] + phosphate [cytosol]

241. Arbutin diffusion extracellular to periplasm
   Arbutin [extracellular space] <-> Arbutin [periplasm]

242. arbutin transport via PEP:Pyr PTS, periplasmatic
   Arbutin [periplasm] + Phosphoenolpyruvate [cytosol] -> Arbutin 6-phosphate [cytosol] + Pyruvate [cytosol]

243. L-arginine diffusion extracellular to periplasm
   L-arginine [extracellular space] <-> L-arginine [periplasm]

244. Y+Lat2 Utilized Transport, periplasmatic
   L-arginine [periplasm] + Ornithine [cytosol] <-> L-arginine [cytosol] + Ornithine [periplasm]

245. ornithine transport via ABC system, periplasmatic, EC 3.6.3.21
   ATP [cytosol] + H2O [cytosol] + Ornithine [periplasm] -> ADP [cytosol] + H+ [cytosol] + Ornithine [cytosol] + phosphate [cytosol]

246. putrescine/ornithine antiporter, periplasmatic
   Ornithine [cytosol] + Putrescine [periplasm] <-> Ornithine [periplasm] + Putrescine [cytosol]

247. Ornithine diffusion extracellular to periplasm
   Ornithine [extracellular space] <-> Ornithine [periplasm]

248. putrescine excretion (cytosol to extracellular), periplasmatic
   Putrescine [cytosol] -> Putrescine [periplasm]

249. Putrescine-ABC transport, periplasmatic, EC 3.6.3.31
   ATP [cytosol] + H2O [cytosol] + Putrescine [periplasm] -> ADP [cytosol] + H+ [cytosol] + phosphate [cytosol] + Putrescine [cytosol]

250. putrescine transport in via proton symport, periplasmatic
   H+ [periplasm] + Putrescine [periplasm] -> H+ [cytosol] + Putrescine [cytosol]

251. Putrescine diffusion extracellular to periplasm
   Putrescine [extracellular space] <-> Putrescine [periplasm]

252. L-asparagine diffusion extracellular to periplasm
   L-asparagine [extracellular space] <-> L-asparagine [periplasm]

253. L-asparagine reversible transport via proton symport, periplasmatic
   L-asparagine [periplasm] + H+ [periplasm] <-> L-asparagine [cytosol] + H+ [cytosol]

254. arsenite diffusion extracellular to periplasm
   arsenite [extracellular space] <-> arsenite [periplasm]

255. arsenite transport via diffusion, periplasmatic
   arsenite [periplasm] <-> arsenite [cytosol]

256. arsenate diffusion extracellular to periplasm
   arsenate [extracellular space] <-> arsenate [periplasm]

257. Arsenate transport via permease, periplasmatic
   arsenate [periplasm] <-> arsenate [cytosol]

258. L-aspartate diffusion extracellular to periplasm
   L-aspartate [extracellular space] <-> L-aspartate [periplasm]

259. L-aspartate transport via ABC system, periplasmatic, EC 3.6.3.21
   L-aspartate [periplasm] + ATP [cytosol] + H2O [cytosol] -> ADP [cytosol] + L-aspartate [cytosol] + H+ [cytosol] + phosphate [cytosol]

260. Aspartate transport via proton symport (2 H) irreversible, periplasmatic
   L-aspartate [periplasm] + 2 H+ [periplasm] -> L-aspartate [cytosol] + 2 H+ [cytosol]

261. L-asparate transport via proton symport (3 H), periplasmatic
   L-aspartate [periplasm] + 3 H+ [periplasm] -> L-aspartate [cytosol] + 3 H+ [cytosol]

262. beta-glucuronidase reaction product export atorvastatin-acid, periplasmatic
   atorvastatin-acid [cytosol] -> atorvastatin-acid [periplasm]

263. atorvastatin-acid diffusion extracellular to periplasm
   atorvastatin-acid [extracellular space] <-> atorvastatin-acid [periplasm]

264. atorvastatin-acyl-glucuronide / G2 diffusion extracellular to periplasm
   atorvastatin-acyl-glucuronide / G2 [extracellular space] <-> atorvastatin-acyl-glucuronide / G2 [periplasm]

265. Glucuronate transport in via proton symport atorvastatin-acyl-glucuronide / G2, periplasmatic
   atorvastatin-acyl-glucuronide / G2 [periplasm] + H+ [periplasm] -> atorvastatin-acyl-glucuronide / G2 [cytosol] + H+ [cytosol]

266. atorvastatin-ether-glucuronide -G1 diffusion extracellular to periplasm
   atorvastatin-ether-glucuronide -G1 [extracellular space] <-> atorvastatin-ether-glucuronide -G1 [periplasm]

267. Glucuronate transport in via proton symport atorvastatin-ether-glucuronide -G1, periplasmatic
   atorvastatin-ether-glucuronide -G1 [periplasm] + H+ [periplasm] -> atorvastatin-ether-glucuronide -G1 [cytosol] + H+ [cytosol]

268. atorvastatin-lactone-ether-glucuronide / G3 diffusion extracellular to periplasm
   atorvastatin-lactone-ether-glucuronide / G3 [extracellular space] <-> atorvastatin-lactone-ether-glucuronide / G3 [periplasm]

269. Glucuronate transport in via proton symport atorvastatin-lactone-ether-glucuronide / G3, periplasmatic
   atorvastatin-lactone-ether-glucuronide / G3 [periplasm] + H+ [periplasm] -> atorvastatin-lactone-ether-glucuronide / G3 [cytosol] + H+ [cytosol]

270. beta-glucuronidase reaction product export atorvastatin-lactone, periplasmatic
   atorvastatin-lactone [cytosol] -> atorvastatin-lactone [periplasm]

271. atorvastatin-lactone diffusion extracellular to periplasm
   atorvastatin-lactone [extracellular space] <-> atorvastatin-lactone [periplasm]

272. Bis-(P-Hydroxy-Phenyl)-Pyridyl-2-Methane Glucuronide diffusion extracellular to periplasm
   Bis-(P-Hydroxy-Phenyl)-Pyridyl-2-Methane Glucuronide [extracellular space] <-> Bis-(P-Hydroxy-Phenyl)-Pyridyl-2-Methane Glucuronide [periplasm]

273. Glucuronate transport in via proton symport Bis-(P-Hydroxy-Phenyl)-Pyridyl-2-Methane Glucuronide, periplasmatic
   Bis-(P-Hydroxy-Phenyl)-Pyridyl-2-Methane Glucuronide [periplasm] + H+ [periplasm] -> Bis-(P-Hydroxy-Phenyl)-Pyridyl-2-Methane Glucuronide [cytosol] + H+ [cytosol]

274. beta-glucuronidase reaction product export (Bis-(P-Hydroxyphenyl)-Pyridyl-2-Methane, periplasmatic
   (Bis-(P-Hydroxyphenyl)-Pyridyl-2-Methane [cytosol] -> (Bis-(P-Hydroxyphenyl)-Pyridyl-2-Methane [periplasm]

275. (Bis-(P-Hydroxyphenyl)-Pyridyl-2-Methane diffusion extracellular to periplasm
   (Bis-(P-Hydroxyphenyl)-Pyridyl-2-Methane [extracellular space] <-> (Bis-(P-Hydroxyphenyl)-Pyridyl-2-Methane [periplasm]

276. beta-glucuronidase reaction product export BILR 355, periplasmatic
   BILR 355 [cytosol] -> BILR 355 [periplasm]

277. BILR 355 diffusion extracellular to periplasm
   BILR 355 [extracellular space] <-> BILR 355 [periplasm]

278. BILR M10 diffusion extracellular to periplasm
   BILR M10 [extracellular space] <-> BILR M10 [periplasm]

279. Glucuronate transport in via proton symport BILR M10, periplasmatic
   BILR M10 [periplasm] + H+ [periplasm] -> BILR M10 [cytosol] + H+ [cytosol]

280. BILR M12 diffusion extracellular to periplasm
   BILR M12 [extracellular space] <-> BILR M12 [periplasm]

281. Glucuronate transport in via proton symport BILR M12, periplasmatic
   BILR M12 [periplasm] + H+ [periplasm] -> BILR M12 [cytosol] + H+ [cytosol]

282. beta-glucuronidase reaction product export BILR M14, periplasmatic
   BILR M14 [cytosol] -> BILR M14 [periplasm]

283. BILR M14 diffusion extracellular to periplasm
   BILR M14 [extracellular space] <-> BILR M14 [periplasm]

284. BILR M15 diffusion extracellular to periplasm
   BILR M15 [extracellular space] <-> BILR M15 [periplasm]

285. Glucuronate transport in via proton symport BILR M15, periplasmatic
   BILR M15 [periplasm] + H+ [periplasm] -> BILR M15 [cytosol] + H+ [cytosol]

286. BILR M16 diffusion extracellular to periplasm
   BILR M16 [extracellular space] <-> BILR M16 [periplasm]

287. Glucuronate transport in via proton symport BILR M16, periplasmatic
   BILR M16 [periplasm] + H+ [periplasm] -> BILR M16 [cytosol] + H+ [cytosol]

288. beta-glucuronidase reaction product export BILR M7, periplasmatic
   BILR M7 [cytosol] -> BILR M7 [periplasm]

289. BILR M7 diffusion extracellular to periplasm
   BILR M7 [extracellular space] <-> BILR M7 [periplasm]

290. Bosentan Glucuronide diffusion extracellular to periplasm
   Bosentan Glucuronide [extracellular space] <-> Bosentan Glucuronide [periplasm]

291. Glucuronate transport in via proton symport Bosentan Glucuronide, periplasmatic
   Bosentan Glucuronide [periplasm] + H+ [periplasm] -> Bosentan Glucuronide [cytosol] + H+ [cytosol]

292. beta-glucuronidase reaction product export Bosentan, periplasmatic
   Bosentan [cytosol] -> Bosentan [periplasm]

293. Bosentan diffusion extracellular to periplasm
   Bosentan [extracellular space] <-> Bosentan [periplasm]

294. Biotin diffusion extracellular to periplasm
   Biotin [extracellular space] <-> Biotin [periplasm]

295. Biotin uptake via permease (reversible), periplasmatic
   Biotin [periplasm] <-> Biotin [cytosol]

296. butanesulfonate diffusion extracellular to periplasm
   butanesulfonate [extracellular space] <-> butanesulfonate [periplasm]

297. butanesulfonate transport via ABC system, periplasmatic
   ATP [cytosol] + butanesulfonate [periplasm] + H2O [cytosol] -> ADP [cytosol] + butanesulfonate [cytosol] + H+ [cytosol] + phosphate [cytosol]

298. Benzamide transport via proton symport, periplasm
   Benzamide [periplasm] + H+ [periplasm] <-> Benzamide [cytosol] + H+ [cytosol]

299. Benzoic Acid Glucuronide diffusion extracellular to periplasm
   Benzoic Acid Glucuronide [extracellular space] <-> Benzoic Acid Glucuronide [periplasm]

300. Glucuronate transport in via proton symport Benzoic Acid Glucuronide, periplasmatic
   Benzoic Acid Glucuronide [periplasm] + H+ [periplasm] -> Benzoic Acid Glucuronide [cytosol] + H+ [cytosol]

301. beta-glucuronidase reaction product export Benzoate, periplasmatic
   benzoate [cytosol] -> benzoate [periplasm]

302. benzoate diffusion extracellular to periplasm
   benzoate [extracellular space] <-> benzoate [periplasm]

303. chenodeoxycholate diffusion extracellular to periplasm
   chenodeoxycholate [extracellular space] <-> chenodeoxycholate [periplasm]

304. Bile acid transport, chenodeoxycholate, periplasmatic
   chenodeoxycholate [periplasm] + H+ [periplasm] <-> chenodeoxycholate [cytosol] + H+ [cytosol]

305. calcium(2+) diffusion extracellular to periplasm, EC 3.6.3.8
   calcium(2+) [extracellular space] <-> calcium(2+) [periplasm]

306. Calcium transport via proton antiport, irreversible, periplasmatic
   calcium(2+) [periplasm] + H+ [cytosol] -> calcium(2+) [cytosol] + H+ [periplasm]

307. S-carboxy ibuprofen glucuronide diffusion extracellular to periplasm
   S-carboxy ibuprofen glucuronide [extracellular space] <-> S-carboxy ibuprofen glucuronide [periplasm]

308. Glucuronate transport in via proton symport (in),S-carboxy ibuprofen glucuronide, periplasmatic
   S-carboxy ibuprofen glucuronide [periplasm] + H+ [periplasm] -> S-carboxy ibuprofen glucuronide [cytosol] + H+ [cytosol]

309. beta-glucuronidase reaction product export,S-carboxy ibuprofen, periplasmatic
   S-carboxy ibuprofen [cytosol] -> S-carboxy ibuprofen [periplasm]

310. S-carboxy ibuprofen diffusion extracellular to periplasm
   S-carboxy ibuprofen [extracellular space] <-> S-carboxy ibuprofen [periplasm]

311. Cob(I)alamin diffusion extracellular to periplasm
   Cob(I)alamin [extracellular space] <-> Cob(I)alamin [periplasm]

312. Cob(1)alamin transport via ABC system, periplasmatic, EC 3.6.3.33
   ATP [cytosol] + Cob(I)alamin [periplasm] + H2O [cytosol] -> ADP [cytosol] + Cob(I)alamin [cytosol] + H+ [cytosol] + phosphate [cytosol]

313. Cobalamin secretion, periplasmatic
   Cob(I)alamin [cytosol] -> Cob(I)alamin [periplasm]

314. Cob(II)alamin diffusion extracellular to periplasm
   Cob(II)alamin [extracellular space] <-> Cob(II)alamin [periplasm]

315. Cob(II)alamin transport via ABC system, periplasmatic
   ATP [cytosol] + Cob(II)alamin [periplasm] + H2O [cytosol] -> ADP [cytosol] + Cob(II)alamin [cytosol] + H+ [cytosol] + phosphate [cytosol]

316. Carbamazepine Glucuronide diffusion extracellular to periplasm
   Carbamazepine Glucuronide [extracellular space] <-> Carbamazepine Glucuronide [periplasm]

317. Glucuronate transport in via proton symport Carbamazepine Glucuronide, periplasmatic
   Carbamazepine Glucuronide [periplasm] + H+ [periplasm] -> Carbamazepine Glucuronide [cytosol] + H+ [cytosol]

318. beta-glucuronidase reaction product export Carbamazepine, periplasmatic
   Carbamazepine [cytosol] -> Carbamazepine [periplasm]

319. Carbamazepine diffusion extracellular to periplasm
   Carbamazepine [extracellular space] <-> Carbamazepine [periplasm]

320. cadmium transport out via ABC system, periplasmatic
   ATP [cytosol] + Cadmium [cytosol] + H2O [cytosol] -> ADP [cytosol] + Cadmium [periplasm] + H+ [cytosol] + phosphate [cytosol]

321. Cadmium diffusion extracellular to periplasm
   Cadmium [extracellular space] <-> Cadmium [periplasm]

322. CD6168 Glucuronide diffusion extracellular to periplasm
   CD6168 Glucuronide [extracellular space] <-> CD6168 Glucuronide [periplasm]

323. Glucuronate transport in via proton symport CD6168 Glucuronide, periplasmatic
   CD6168 Glucuronide [periplasm] + H+ [periplasm] -> CD6168 Glucuronide [cytosol] + H+ [cytosol]

324. beta-glucuronidase reaction product export CD6168, periplasmatic
   CD6168 [cytosol] -> CD6168 [periplasm]

325. CD6168 diffusion extracellular to periplasm
   CD6168 [extracellular space] <-> CD6168 [periplasm]

326. cellobiose diffusion extracellular to periplasm
   cellobiose [extracellular space] <-> cellobiose [periplasm]

327. cellobiose transport via PEPPyr PTS, periplasmatic
   cellobiose [periplasm] + Phosphoenolpyruvate [cytosol] -> 6-Phospho-beta-D-glucosyl-(1,4)-D-glucose [cytosol] + Pyruvate [cytosol]

328. L-cysteinylglycine diffusion extracellular to periplasm
   L-cysteinylglycine [extracellular space] <-> L-cysteinylglycine [periplasm]

329. L-cysteinylglycine transport via ABC system, periplasmatic
   ATP [cytosol] + L-cysteinylglycine [periplasm] + H2O [cytosol] -> ADP [cytosol] + L-cysteinylglycine [cytosol] + H+ [cytosol] + phosphate [cytosol]

330. Chloramphenicol 3-Glucuronide diffusion extracellular to periplasm
   Chloramphenicol 3-Glucuronide [extracellular space] <-> Chloramphenicol 3-Glucuronide [periplasm]

331. Glucuronate transport in via proton symport Chloramphenicol 3-Glucuronide, periplasmatic
   Chloramphenicol 3-Glucuronide [periplasm] + H+ [periplasm] -> Chloramphenicol 3-Glucuronide [cytosol] + H+ [cytosol]

332. beta-glucuronidase reaction product export Chloramphenicol, periplasmatic
   Chloramphenicol [cytosol] -> Chloramphenicol [periplasm]

333. Chloramphenicol diffusion extracellular to periplasm
   Chloramphenicol [extracellular space] <-> Chloramphenicol [periplasm]

334. Cholate diffusion extracellular to periplasm
   Cholate [extracellular space] <-> Cholate [periplasm]

335. Bile acid transport, cholate, periplasmatic
   Cholate [periplasm] + H+ [periplasm] <-> Cholate [cytosol] + H+ [cytosol]

336. Choline diffusion extracellular to periplasm
   Choline [extracellular space] <-> Choline [periplasm]

337. choline transport via proton symport, reversible, periplasmatic
   Choline [periplasm] + H+ [periplasm] <-> Choline [cytosol] + H+ [cytosol]

338. Citrate diffusion extracellular to periplasm
   Citrate [extracellular space] <-> Citrate [periplasm]

339. Citrate transport via succinate antiport, periplasmatic
   Citrate [periplasm] + Succinate [cytosol] <-> Citrate [cytosol] + Succinate [periplasm]

340. succinate transport via proton symport (2 H), periplasmatic
   2 H+ [periplasm] + Succinate [periplasm] -> 2 H+ [cytosol] + Succinate [cytosol]

341. Succinate transport via diffusion, periplasmatic
   Succinate [cytosol] <-> Succinate [periplasm]

342. Succintate transport via proton symport (3 H), periplasmatic
   3 H+ [periplasm] + Succinate [periplasm] -> 3 H+ [cytosol] + Succinate [cytosol]

343. Succinate diffusion extracellular to periplasm
   Succinate [extracellular space] <-> Succinate [periplasm]

344. iron (III) dicitrate transport via ABC system, periplasmatic
   ATP [cytosol] + 2 Citrate [periplasm] + Fe3+ [periplasm] + H2O [cytosol] -> ADP [cytosol] + 2 Citrate [cytosol] + Fe3+ [cytosol] + H+ [cytosol] + phosphate [cytosol]

345. Carboxycelecoxib Glucuronide diffusion extracellular to periplasm
   Carboxycelecoxib Glucuronide [extracellular space] <-> Carboxycelecoxib Glucuronide [periplasm]

346. Glucuronate transport in via proton symport Carboxycelecoxib Glucuronide, periplasmatic
   Carboxycelecoxib Glucuronide [periplasm] + H+ [periplasm] -> Carboxycelecoxib Glucuronide [cytosol] + H+ [cytosol]

347. beta-glucuronidase reaction product export Carboxycelecoxib, periplasmatic
   Carboxycelecoxib [cytosol] -> Carboxycelecoxib [periplasm]

348. Carboxycelecoxib diffusion extracellular to periplasm
   Carboxycelecoxib [extracellular space] <-> Carboxycelecoxib [periplasm]

349. Celecoxib Glucuronide diffusion extracellular to periplasm
   Celecoxib Glucuronide [extracellular space] <-> Celecoxib Glucuronide [periplasm]

350. Glucuronate transport in via proton symport Celecoxib Glucuronide, periplasmatic
   Celecoxib Glucuronide [periplasm] + H+ [periplasm] -> Celecoxib Glucuronide [cytosol] + H+ [cytosol]

351. beta-glucuronidase reaction product export Celecoxib, periplasmatic
   Celecoxib [cytosol] -> Celecoxib [periplasm]

352. Celecoxib diffusion extracellular to periplasm
   Celecoxib [extracellular space] <-> Celecoxib [periplasm]

353. beta-glucuronidase reaction product export Clopidogrel Carboxylic Acid, periplasmatic
   Clopidogrel Carboxylic Acid [cytosol] -> Clopidogrel Carboxylic Acid [periplasm]

354. Clopidogrel Carboxylic Acid diffusion extracellular to periplasm
   Clopidogrel Carboxylic Acid [extracellular space] <-> Clopidogrel Carboxylic Acid [periplasm]

355. Clopidogrel Acyl-Beta-D-Glucuronide diffusion extracellular to periplasm
   Clopidogrel Acyl-Beta-D-Glucuronide [extracellular space] <-> Clopidogrel Acyl-Beta-D-Glucuronide [periplasm]

356. Glucuronate transport in via proton symport Clopidogrel Acyl-Beta-D-Glucuronide, periplasmatic
   Clopidogrel Acyl-Beta-D-Glucuronide [periplasm] + H+ [periplasm] -> Clopidogrel Acyl-Beta-D-Glucuronide [cytosol] + H+ [cytosol]

357. Chloride diffusion extracellular to periplasm
   Chloride [extracellular space] <-> Chloride [periplasm]

358. Major Facilitator(MFS) TCDB:2.A.1.14.6, periplasmatic
   Chloride [periplasm] <-> Chloride [cytosol]

359. carbon dioxide diffusion extracellular to periplasm
   CO2 [extracellular space] <-> CO2 [periplasm]

360. CO2 Transporter via Diffusion, periplasmatic
   CO2 [periplasm] <-> CO2 [cytosol]

361. Co2+ diffusion extracellular to periplasm
   Co2+ [extracellular space] <-> Co2+ [periplasm]

362. cobalt transport in/out via permease (no H+), periplasmatic
   Co2+ [cytosol] <-> Co2+ [periplasm]

363. L-Carnitine diffusion extracellular to periplasm
   L-Carnitine [extracellular space] <-> L-Carnitine [periplasm]

364. Carnitine/butyrobetaine antiporter, periplasmatic
   L-Carnitine [periplasm] + gamma-butyrobetaine [cytosol] <-> L-Carnitine [cytosol] + gamma-butyrobetaine [periplasm]

365. gamma-butyrobetaine diffusion extracellular to periplasm
   gamma-butyrobetaine [extracellular space] <-> gamma-butyrobetaine [periplasm]

366. beta-glucuronidase reaction product export cerivastatin-M1, periplasmatic
   cerivastatin-M1 [cytosol] -> cerivastatin-M1 [periplasm]

367. cerivastatin-M1 diffusion extracellular to periplasm
   cerivastatin-M1 [extracellular space] <-> cerivastatin-M1 [periplasm]

368. beta-glucuronidase reaction product export cerivastatin-M23, periplasmatic
   cerivastatin-M23 [cytosol] -> cerivastatin-M23 [periplasm]

369. cerivastatin-M23 diffusion extracellular to periplasm
   cerivastatin-M23 [extracellular space] <-> cerivastatin-M23 [periplasm]

370. cytosine diffusion extracellular to periplasm
   cytosine [extracellular space] <-> cytosine [periplasm]

371. cytosine transport in via proton symport, periplasmatic
   cytosine [periplasm] + H+ [periplasm] -> cytosine [cytosol] + H+ [cytosol]

372. crotonobetaine diffusion extracellular to periplasm
   crotonobetaine [extracellular space] <-> crotonobetaine [periplasm]

373. Crotonobetaine transport, periplasmatic
   crotonobetaine [cytosol] -> crotonobetaine [periplasm]

374. Cu2+ diffusion extracellular to periplasm
   Cu2+ [extracellular space] <-> Cu2+ [periplasm]

375. Copper transport via ABC system, periplasmatic
   ATP [cytosol] + Cu2+ [periplasm] + H2O [cytosol] -> ADP [cytosol] + Cu2+ [cytosol] + H+ [cytosol] + phosphate [cytosol]

376. Copper export via ATPase, periplasmatic
   ATP [cytosol] + Cu2+ [cytosol] + H2O [cytosol] -> ADP [cytosol] + Cu2+ [periplasm] + H+ [cytosol] + phosphate [cytosol]

377. cerivastatin-M1-glucuronide diffusion extracellular to periplasm
   cerivastatin-M1-glucuronide [extracellular space] <-> cerivastatin-M1-glucuronide [periplasm]

378. Glucuronate transport in via proton symport cerivastatin-M1-glucuronide, periplasmatic
   cerivastatin-M1-glucuronide [periplasm] + H+ [periplasm] -> cerivastatin-M1-glucuronide [cytosol] + H+ [cytosol]

379. cerivastatin-M23-glucuronide diffusion extracellular to periplasm
   cerivastatin-M23-glucuronide [extracellular space] <-> cerivastatin-M23-glucuronide [periplasm]

380. Glucuronate transport in via proton symport cerivastatin-M23-glucuronide, periplasmatic
   cerivastatin-M23-glucuronide [periplasm] + H+ [periplasm] -> cerivastatin-M23-glucuronide [cytosol] + H+ [cytosol]

381. Cyanate diffusion extracellular to periplasm
   Cyanate [extracellular space] <-> Cyanate [periplasm]

382. Cyanate transport via proton symport, periplasmatic
   Cyanate [periplasm] + H+ [periplasm] -> Cyanate [cytosol] + H+ [cytosol]

383. Cytidine diffusion extracellular to periplasm
   Cytidine [extracellular space] <-> Cytidine [periplasm]

384. cytidine transport in via proton symport, periplasmatic
   Cytidine [periplasm] + H+ [periplasm] -> Cytidine [cytosol] + H+ [cytosol]

385. Cytidine Transport in via Sodium Symport, periplasmatic
   Cytidine [periplasm] + Sodium [periplasm] -> Cytidine [cytosol] + Sodium [cytosol]

386. Clonazepam diffusion extracellular to periplasm
   Clonazepam [extracellular space] <-> Clonazepam [periplasm]

387. Deaminated Amiodarone Glucuronide (M14) diffusion extracellular to periplasm
   Deaminated Amiodarone Glucuronide (M14) [extracellular space] <-> Deaminated Amiodarone Glucuronide (M14) [periplasm]

388. Glucuronate transport in via proton symport Deaminated Amiodarone Glucuronide (M14), periplasmatic
   Deaminated Amiodarone Glucuronide (M14) [periplasm] + H+ [periplasm] -> Deaminated Amiodarone Glucuronide (M14) [cytosol] + H+ [cytosol]

389. beta-glucuronidase reaction product export Deaminated Amiodarone (M5), periplasmatic
   Deaminated Amiodarone (M5) [cytosol] -> Deaminated Amiodarone (M5) [periplasm]

390. Deaminated Amiodarone (M5) diffusion extracellular to periplasm
   Deaminated Amiodarone (M5) [extracellular space] <-> Deaminated Amiodarone (M5) [periplasm]

391. 2-deoxyadenosine diffusion extracellular to periplasm
   2-deoxyadenosine [extracellular space] <-> 2-deoxyadenosine [periplasm]

392. deoxyadenosine transport in via proton symport reversible, periplasmatic
   2-deoxyadenosine [periplasm] + H+ [periplasm] <-> 2-deoxyadenosine [cytosol] + H+ [cytosol]

393. Diclofenac Acyl Glucuronide diffusion extracellular to periplasm
   Diclofenac Acyl Glucuronide [extracellular space] <-> Diclofenac Acyl Glucuronide [periplasm]

394. Glucuronate transport in via proton symport Diclofenac Acyl Glucuronide, periplasmatic
   Diclofenac Acyl Glucuronide [periplasm] + H+ [periplasm] -> Diclofenac Acyl Glucuronide [cytosol] + H+ [cytosol]

395. beta-glucuronidase reaction product export Diclofenac, periplasmatic
   Diclofenac [cytosol] -> Diclofenac [periplasm]

396. Diclofenac diffusion extracellular to periplasm
   Diclofenac [extracellular space] <-> Diclofenac [periplasm]

397. Deoxycytidine diffusion extracellular to periplasm
   Deoxycytidine [extracellular space] <-> Deoxycytidine [periplasm]

398. deoxycytidine transport in via proton symport reversible, periplasmatic
   Deoxycytidine [periplasm] + H+ [periplasm] <-> Deoxycytidine [cytosol] + H+ [cytosol]

399. Di-N-Desethylamiodarone Glucuronide Conjugate (DDEA_Glc)  diffusion extracellular to periplasm
   Di-N-Desethylamiodarone Glucuronide Conjugate (DDEA_Glc) [extracellular space] <-> Di-N-Desethylamiodarone Glucuronide Conjugate (DDEA_Glc) [periplasm]

400. Glucuronate transport in via proton symport Di-N-Desethylamiodarone Glucuronide Conjugate (DDEA_Glc), periplasmatic
   Di-N-Desethylamiodarone Glucuronide Conjugate (DDEA_Glc) [periplasm] + H+ [periplasm] -> Di-N-Desethylamiodarone Glucuronide Conjugate (DDEA_Glc) [cytosol] + H+ [cytosol]

401. beta-glucuronidase reaction product export Di-N-Desethylamiodarone (DDEA), periplasmatic
   Di-N-Desethylamiodarone (DDEA) [cytosol] -> Di-N-Desethylamiodarone (DDEA) [periplasm]

402. Di-N-Desethylamiodarone (DDEA)  diffusion extracellular to periplasm
   Di-N-Desethylamiodarone (DDEA) [extracellular space] <-> Di-N-Desethylamiodarone (DDEA) [periplasm]

403. Desmethylastemozole Glucuronide diffusion extracellular to periplasm
   Desmethylastemozole Glucuronide [extracellular space] <-> Desmethylastemozole Glucuronide [periplasm]

404. Glucuronate transport in via proton symport Desmethylastemozole Glucuronide, periplasmatic
   Desmethylastemozole Glucuronide [periplasm] + H+ [periplasm] -> Desmethylastemozole Glucuronide [cytosol] + H+ [cytosol]

405. beta-glucuronidase reaction product export Desmethylastemizole, periplasmatic
   Desmethylastemizole [cytosol] -> Desmethylastemizole [periplasm]

406. Desmethylastemizole diffusion extracellular to periplasm
   Desmethylastemizole [extracellular space] <-> Desmethylastemizole [periplasm]

407. Gemcitabine diffusion extracellular to periplasm
   Gemcitabine [extracellular space] <-> Gemcitabine [periplasm]

408. Cytidine Deaminase (Gemcitabine), periplasmatic
   Gemcitabine + H2O + H+ -> 2,2-Difluorodeoxyuridine + Ammonium  (periplasm)

409. 2,2-Difluorodeoxyuridine diffusion extracellular to periplasm
   2,2-Difluorodeoxyuridine [extracellular space] <-> 2,2-Difluorodeoxyuridine [periplasm]

410. Deoxyguanosine diffusion extracellular to periplasm
   Deoxyguanosine [extracellular space] <-> Deoxyguanosine [periplasm]

411. deoxyguanosine transport in via proton symport, periplasmatic
   Deoxyguanosine [periplasm] + H+ [periplasm] -> Deoxyguanosine [cytosol] + H+ [cytosol]

412. 5,6-Dihydro-5-fluorouracil diffusion extracellular to periplasm
   5,6-Dihydro-5-fluorouracil [extracellular space] <-> 5,6-Dihydro-5-fluorouracil [periplasm]

413. 5,6-Dihydro 5-Fluoro Uracil Transport via Faciliated Diffusion, periplasmatic
   5,6-Dihydro-5-fluorouracil [periplasm] <-> 5,6-Dihydro-5-fluorouracil [cytosol]

414. 2,3-dihydroxicinnamic acid diffusion extracellular to periplasm
   2,3-dihydroxicinnamic acid [extracellular space] <-> 2,3-dihydroxicinnamic acid [periplasm]

415. 2,3-dihydroxicinnamic acid transport in via proton symport reversible, periplasmatic
   2,3-dihydroxicinnamic acid [periplasm] + H+ [periplasm] <-> 2,3-dihydroxicinnamic acid [cytosol] + H+ [cytosol]

416. 3-(2,3-Dihydroxyphenyl)propanoate diffusion extracellular to periplasm
   3-(2,3-Dihydroxyphenyl)propanoate [extracellular space] <-> 3-(2,3-Dihydroxyphenyl)propanoate [periplasm]

417. 3-(2,3-Dihydroxyphenyl)propanoate transport in via proton symport reversible, periplasmatic
   3-(2,3-Dihydroxyphenyl)propanoate [periplasm] + H+ [periplasm] <-> 3-(2,3-Dihydroxyphenyl)propanoate [cytosol] + H+ [cytosol]

418. Digoxin 16-Glucuronide diffusion extracellular to periplasm
   Digoxin 16-Glucuronide [extracellular space] <-> Digoxin 16-Glucuronide [periplasm]

419. Glucuronate transport in via proton symport Digoxin 16-Glucuronide, periplasmatic
   Digoxin 16-Glucuronide [periplasm] + H+ [periplasm] -> Digoxin 16-Glucuronide [cytosol] + H+ [cytosol]

420. beta-glucuronidase reaction product export Digoxin, periplasmatic
   Digoxin [cytosol] -> Digoxin [periplasm]

421. Digoxin diffusion extracellular to periplasm
   Digoxin [extracellular space] <-> Digoxin [periplasm]

422. Deoxyinosine diffusion extracellular to periplasm
   Deoxyinosine [extracellular space] <-> Deoxyinosine [periplasm]

423. deoxyinosine transport in via proton symport, periplasmatic
   Deoxyinosine [periplasm] + H+ [periplasm] -> Deoxyinosine [cytosol] + H+ [cytosol]

424. Deleobuvir Glucuronide diffusion extracellular to periplasm
   Deleobuvir Glucuronide [extracellular space] <-> Deleobuvir Glucuronide [periplasm]

425. Glucuronate transport in via proton symport Deleobuvir Glucuronide, periplasmatic
   Deleobuvir Glucuronide [periplasm] + H+ [periplasm] -> Deleobuvir Glucuronide [cytosol] + H+ [cytosol]

426. beta-glucuronidase reaction product export Deleobuvir, periplasmatic
   Deleobuvir [cytosol] -> Deleobuvir [periplasm]

427. Deleobuvir diffusion extracellular to periplasm
   Deleobuvir [extracellular space] <-> Deleobuvir [periplasm]

428. Dimethylamine diffusion extracellular to periplasm
   Dimethylamine [extracellular space] <-> Dimethylamine [periplasm]

429. Dimethylamine transport via proton symport, reversible, periplasmatic
   Dimethylamine [periplasm] + H+ [periplasm] <-> Dimethylamine [cytosol] + H+ [cytosol]

430. Dimethyl sulfoxide diffusion extracellular to periplasm
   Dimethyl sulfoxide [extracellular space] <-> Dimethyl sulfoxide [periplasm]

431. Dimethyl sulfide diffusion extracellular to periplasm
   Dimethyl sulfide [extracellular space] <-> Dimethyl sulfide [periplasm]

432. beta-glucuronidase reaction product export 5-O-Desmethyl Donepezil, periplasmatic
   5-O-Desmethyl Donepezil [cytosol] -> 5-O-Desmethyl Donepezil [periplasm]

433. 5-O-Desmethyl Donepezil diffusion extracellular to periplasm
   5-O-Desmethyl Donepezil [extracellular space] <-> 5-O-Desmethyl Donepezil [periplasm]

434. beta-glucuronidase reaction product export 6-O-Desmethyldonepezil, periplasmatic
   6-O-Desmethyldonepezil [cytosol] -> 6-O-Desmethyldonepezil [periplasm]

435. 6-O-Desmethyldonepezil diffusion extracellular to periplasm
   6-O-Desmethyldonepezil [extracellular space] <-> 6-O-Desmethyldonepezil [periplasm]

436. Donepezil Metabolite M11 diffusion extracellular to periplasm
   Donepezil Metabolite M11 [extracellular space] <-> Donepezil Metabolite M11 [periplasm]

437. Glucuronate transport in via proton symport Donepezil Metabolite M11, periplasmatic
   Donepezil Metabolite M11 [periplasm] + H+ [periplasm] -> Donepezil Metabolite M11 [cytosol] + H+ [cytosol]

438. Donepezil Metabolite M12 diffusion extracellular to periplasm
   Donepezil Metabolite M12 [extracellular space] <-> Donepezil Metabolite M12 [periplasm]

439. Glucuronate transport in via proton symport Donepezil Metabolite M12, periplasmatic
   Donepezil Metabolite M12 [periplasm] + H+ [periplasm] -> Donepezil Metabolite M12 [cytosol] + H+ [cytosol]

440. Donepezil Metabolite M13 diffusion extracellular to periplasm
   Donepezil Metabolite M13 [extracellular space] <-> Donepezil Metabolite M13 [periplasm]

441. Glucuronate transport in via proton symport Donepezil Metabolite M13, periplasmatic
   Donepezil Metabolite M13 [periplasm] + H+ [periplasm] -> Donepezil Metabolite M13 [cytosol] + H+ [cytosol]

442. Donepezil Metabolite M14 diffusion extracellular to periplasm
   Donepezil Metabolite M14 [extracellular space] <-> Donepezil Metabolite M14 [periplasm]

443. Glucuronate transport in via proton symport Donepezil Metabolite M14, periplasmatic
   Donepezil Metabolite M14 [periplasm] + H+ [periplasm] -> Donepezil Metabolite M14 [cytosol] + H+ [cytosol]

444. beta-glucuronidase reaction product export Donepezil Metabolite M9, periplasmatic
   Donepezil Metabolite M9 [cytosol] -> Donepezil Metabolite M9 [periplasm]

445. Donepezil Metabolite M9 diffusion extracellular to periplasm
   Donepezil Metabolite M9 [extracellular space] <-> Donepezil Metabolite M9 [periplasm]

446. Etravarine Dihydroxylated Glucuronide diffusion extracellular to periplasm
   Etravarine Dihydroxylated Glucuronide [extracellular space] <-> Etravarine Dihydroxylated Glucuronide [periplasm]

447. Glucuronate transport in via proton symport Etravarine Dihydroxylated Glucuronide, periplasmatic
   Etravarine Dihydroxylated Glucuronide [periplasm] + H+ [periplasm] -> Etravarine Dihydroxylated Glucuronide [cytosol] + H+ [cytosol]